One subsystem of Path2Models BMID000000142688, a genome-scale metabolic model of Tepidanaerobacter acetatoxydans (strain DSM 21804 / JCM 16047 / Re1): 9 reactions and 5 genes.
The model assigns no subsystems; reactions are grouped by the KEGG pathway of their KEGG reaction, so a group may be only a fragment of its pathway. Arrows are two-way because the pipeline did not curate directions.

- H(+) + ATP + flavin mononucleotide <-> diphosphate(3-) + FAD in the intracellular. ATP:FMN adenylyltransferase (EC 2.7.7.2), encoded by TEPIRE1_14460. KEGG R00161.
- 3 H2O + GTP <-> 2 H(+) + diphosphate(3-) + formate + 2,5-diamino-4-hydroxy-6-(5-phosphonatoribosylamino)pyrimidine(3-) in the intracellular. GTP 7,8-8,9-dihydrolase (diphosphate-forming) (EC 3.5.4.25), encoded by TEPIRE1_21390. KEGG R00425.
- H(+) + H2O + 2,5-diamino-4-hydroxy-6-(5-phosphonatoribosylamino)pyrimidine(3-) <-> NH4(+) + 5-amino-6-(5-phospho-D-ribosylamino)uracil in the intracellular. 2,5-Diamino-6-hydroxy-4-(5-phosphoribosylamino)-pyrimidine 2-aminohydrolase (EC 3.5.4.26), encoded by TEPIRE1_21410. KEGG R03459.
- H(+) + 5-amino-6-(5-phospho-D-ribosylamino)uracil + NADPH <-> 5-amino-6-(5-phospho-D-ribitylamino)uracil + NADP(+) in the intracellular. 5-amino-6-(5-phosphoribitylamino)uracil:NADP+ 1'-oxidoreductase (EC 1.1.1.193), encoded by TEPIRE1_21410. KEGG R03458.
- H(+) + 1-deoxy-L-glycero-tetrulose 4-phosphate + formate <-> D-ribulose 5-phosphate(2-) in the intracellular. D-ribulose 5-phosphate formate-lyase (L-3,4-dihydroxybutan-2-one 4-phosphate-forming) (EC 4.1.99.12), encoded by TEPIRE1_21390. KEGG R07281.
- H(+) + flavin mononucleotide + ADP <-> riboflavin + ATP in the intracellular. ATP:riboflavin 5'-phosphotransferase (EC 2.7.1.26), encoded by TEPIRE1_14460. KEGG R00549.
- H(+) + riboflavin + 5-amino-6-(D-ribitylamino)uracil <-> H(+) + 2 6,7-dimethyl-8-(1-D-ribityl)lumazine in the intracellular. 6,7-Dimethyl-8-(1-D-ribityl)lumazine:6,7-dimethyl-8-(1-D-ribityl)lumazine 2,3-butanediyltransferase (EC 2.5.1.9), encoded by TEPIRE1_21400. KEGG R00066.
- H(+) + 6,7-dimethyl-8-(1-D-ribityl)lumazine + 2 H2O + phosphate <-> H(+) + 1-deoxy-L-glycero-tetrulose 4-phosphate + 5-amino-6-(D-ribitylamino)uracil in the intracellular. 5-amino-6-(D-ribitylamino)uracil butanedionetransferase (EC 2.5.1.78, 2.5.1.9), encoded by TEPIRE1_21380. KEGG R04457.
- H(+) + CDP + flavin mononucleotide <-> riboflavin + CTP(3-) in the intracellular. CTP:riboflavin 5'-phosphotransferase (EC 2.7.1.161), encoded by TEPIRE1_14460. KEGG R08574.

Subsystem: Riboflavin metabolism